Pathway: Peptidoglycan biosynthesis - Brevundimonas sp. LM2
KEGG pathway brl00550
Organism: Brevundimonas sp. LM2 (Prokaryotes > Bacteria > Alphaproteobacteria > Brevundimonas)
Genes are placed on KEGG's reference pathway by orthology. The organism may not use every step.
Class: Metabolism > Glycan biosynthesis and metabolism

Peptidoglycan is a macromolecule made of long aminosugar strands cross-linked by short peptides. It forms the cell wall in bacteria surrounding the cytoplasmic membrane. The glycan strands are typically comprised of repeating N-acetylglucosamine (GlcNAc) and N-acetylmuramic acid (MurNAc) disaccharides. Each MurNAc is linked to a peptide of three to five amino acid residues. Disaccharide subunits are first assembled on the cytoplasmic side of the bacterial membrane on a polyisoprenoid anchor (lipid I and II). Polymerization of disaccharide subunits by transglycosylases and cross-linking of glycan strands by transpeptidases occur on the other side of the membrane. Bacterial cell wall biosynthesis inhibitors form a major class of antibiotics.

Reactions:
UDP-N-acetyl-alpha-D-glucosamine => UDP-N-acetyl-3-(1-carboxyvinyl)-D-glucosamine. Phosphoenolpyruvate + UDP-N-acetyl-alpha-D-glucosamine <=> UDP-N-acetyl-3-(1-carboxyvinyl)-D-glucosamine + Orthophosphate (R00660, EC 2.5.1.7). Catalysed by UDP-N-acetylglucosamine 1-carboxyvinyltransferase: BZG35_08650.
UDP-N-acetyl-3-(1-carboxyvinyl)-D-glucosamine => UDP-N-acetylmuramate. UDP-N-acetylmuramate + NAD+ <=> UDP-N-acetyl-3-(1-carboxyvinyl)-D-glucosamine + NADH + H+ (R03191, EC 1.3.1.98). Catalysed by UDP-N-acetylmuramate dehydrogenase: BZG35_13660.
UDP-N-acetylmuramate => UDP-N-acetylmuramoyl-L-alanine. ATP + UDP-N-acetylmuramate + L-Alanine <=> ADP + Orthophosphate + UDP-N-acetylmuramoyl-L-alanine (R03193, EC 6.3.2.8). Catalysed by UDP-N-acetylmuramate--alanine ligase: BZG35_13670, BZG35_14655.
UDP-N-acetylmuramoyl-L-alanine => UDP-N-acetylmuramoyl-L-alanyl-D-glutamate. ATP + UDP-N-acetylmuramoyl-L-alanine + D-Glutamate <=> ADP + Orthophosphate + UDP-N-acetylmuramoyl-L-alanyl-D-glutamate (R02783, EC 6.3.2.9). Catalysed by UDP-N-acetylmuramoylalanine--D-glutamate ligase: murD (BZG35_06155).
UDP-N-acetylmuramoyl-L-alanyl-gamma-D-glutamyl-L-lysine + D-Alanyl-D-alanine => UDPMurNAc(oyl-L-Ala-D-gamma-Glu-L-Lys-D-Ala-D-Ala). ATP + UDP-N-acetylmuramoyl-L-alanyl-gamma-D-glutamyl-L-lysine + D-Alanyl-D-alanine <=> ADP + Orthophosphate + UDPMurNAc(oyl-L-Ala-D-gamma-Glu-L-Lys-D-Ala-D-Ala) (R04573, EC 6.3.2.10). Catalysed by UDP-N-acetylmuramoyl-tripeptide--D-alanyl-D-alanine ligase: BZG35_06145.
UDPMurNAc(oyl-L-Ala-D-gamma-Glu-L-Lys-D-Ala-D-Ala) + di-trans,poly-cis-Undecaprenyl phosphate => MurAc(oyl-L-Ala-D-gamma-Glu-L-Lys-D-Ala-D-Ala)-diphospho-undecaprenol. UDPMurNAc(oyl-L-Ala-D-gamma-Glu-L-Lys-D-Ala-D-Ala) + di-trans,poly-cis-Undecaprenyl phosphate <=> UMP + MurAc(oyl-L-Ala-D-gamma-Glu-L-Lys-D-Ala-D-Ala)-diphospho-undecaprenol (R05629, EC 2.7.8.13). Catalysed by phospho-N-acetylmuramoyl-pentapeptide-transferase: BZG35_06150.
MurAc(oyl-L-Ala-D-gamma-Glu-L-Lys-D-Ala-D-Ala)-diphospho-undecaprenol => Undecaprenyl-diphospho-N-acetylmuramoyl-(N-acetylglucosamine)-L-alanyl-gamma-D-glutamyl-L-lysyl-D-alanyl-D-alanine. MurAc(oyl-L-Ala-D-gamma-Glu-L-Lys-D-Ala-D-Ala)-diphospho-undecaprenol + UDP-N-acetyl-alpha-D-glucosamine <=> Undecaprenyl-diphospho-N-acetylmuramoyl-(N-acetylglucosamine)-L-alanyl-gamma-D-glutamyl-L-lysyl-D-alanyl-D-alanine + UDP (R05662, EC 2.4.1.227). Catalysed by UDP-N-acetylglucosamine--N-acetylmuramyl-(pentapeptide) pyrophosphoryl-undecaprenol N-acetylglucosamine transferase: BZG35_06165.
UDP-N-acetylmuramoyl-L-alanyl-D-glutamate => UDP-N-acetylmuramoyl-L-alanyl-gamma-D-glutamyl-meso-2,6-diaminopimelate. ATP + UDP-N-acetylmuramoyl-L-alanyl-D-glutamate + meso-2,6-Diaminoheptanedioate <=> ADP + Orthophosphate + UDP-N-acetylmuramoyl-L-alanyl-gamma-D-glutamyl-meso-2,6-diaminopimelate (R02788, EC 6.3.2.13). Catalysed by UDP-N-acetylmuramoyl-L-alanyl-D-glutamate--2,6-diaminopimelate ligase: BZG35_06140.
UDP-N-acetylmuramoyl-L-alanyl-gamma-D-glutamyl-meso-2,6-diaminopimelate + D-Alanyl-D-alanine => UDP-N-acetylmuramoyl-L-alanyl-D-glutamyl-6-carboxy-L-lysyl-D-alanyl-D-alanine. ATP + UDP-N-acetylmuramoyl-L-alanyl-gamma-D-glutamyl-meso-2,6-diaminopimelate + D-Alanyl-D-alanine <=> ADP + Orthophosphate + UDP-N-acetylmuramoyl-L-alanyl-D-glutamyl-6-carboxy-L-lysyl-D-alanyl-D-alanine (R04617, EC 6.3.2.10). Catalysed by UDP-N-acetylmuramoyl-tripeptide--D-alanyl-D-alanine ligase: BZG35_06145.
UDP-N-acetylmuramoyl-L-alanyl-D-glutamyl-6-carboxy-L-lysyl-D-alanyl-D-alanine + di-trans,poly-cis-Undecaprenyl phosphate => Undecaprenyl-diphospho-N-acetylmuramoyl-L-alanyl-D-glutamyl-meso-2,6-diaminopimeloyl-D-alanyl-D-alanine. UDP-N-acetylmuramoyl-L-alanyl-D-glutamyl-6-carboxy-L-lysyl-D-alanyl-D-alanine + di-trans,poly-cis-Undecaprenyl phosphate <=> UMP + Undecaprenyl-diphospho-N-acetylmuramoyl-L-alanyl-D-glutamyl-meso-2,6-diaminopimeloyl-D-alanyl-D-alanine (R05630, EC 2.7.8.13). Catalysed by phospho-N-acetylmuramoyl-pentapeptide-transferase: BZG35_06150.
Undecaprenyl-diphospho-N-acetylmuramoyl-L-alanyl-D-glutamyl-meso-2,6-diaminopimeloyl-D-alanyl-D-alanine => Undecaprenyl-diphospho-N-acetylmuramoyl-(N-acetylglucosamine)-L-alanyl-D-glutamyl-meso-2,6-diaminopimeloyl-D-alanyl-D-alanine. Undecaprenyl-diphospho-N-acetylmuramoyl-L-alanyl-D-glutamyl-meso-2,6-diaminopimeloyl-D-alanyl-D-alanine + UDP-N-acetyl-alpha-D-glucosamine <=> Undecaprenyl-diphospho-N-acetylmuramoyl-(N-acetylglucosamine)-L-alanyl-D-glutamyl-meso-2,6-diaminopimeloyl-D-alanyl-D-alanine + UDP (R05032, EC 2.4.1.227). Catalysed by UDP-N-acetylglucosamine--N-acetylmuramyl-(pentapeptide) pyrophosphoryl-undecaprenol N-acetylglucosamine transferase: BZG35_06165.
UDP-N-acetyl-3-(1-carboxyvinyl)-D-glucosamine => UDP-N-acetylmuramate. UDP-N-acetylmuramate + NADP+ <=> UDP-N-acetyl-3-(1-carboxyvinyl)-D-glucosamine + NADPH + H+ (R03192, EC 1.3.1.98). Catalysed by UDP-N-acetylmuramate dehydrogenase: BZG35_13660.
D-Alanine <=> D-Alanyl-D-alanine. ATP + 2 D-Alanine <=> ADP + Orthophosphate + D-Alanyl-D-alanine (R01150, EC 6.3.2.4). Catalysed by D-alanine-D-alanine ligase: BZG35_13655.
trans,trans-Farnesyl diphosphate => di-trans,poly-cis-Undecaprenyl diphosphate. trans,trans-Farnesyl diphosphate + 8 Isopentenyl diphosphate <=> di-trans,poly-cis-Undecaprenyl diphosphate + 8 Diphosphate (R06447, EC 2.5.1.31). Catalysed by undecaprenyl diphosphate synthase: BZG35_11280.
di-trans,poly-cis-Undecaprenyl diphosphate => di-trans,poly-cis-Undecaprenyl phosphate. di-trans,poly-cis-Undecaprenyl diphosphate + H2O <=> di-trans,poly-cis-Undecaprenyl phosphate + Orthophosphate (R05627, EC 3.6.1.27). Catalysed by undecaprenyl-diphosphatase: BZG35_04870; undecaprenyl-diphosphatase: BZG35_00790.

Other genes on the map:
BZG35_14775: monofunctional biosynthetic peptidoglycan transglycosylase [K03814; EC 2.4.99.28]
BZG35_02815: penicillin-binding protein [K05366; EC 2.4.99.28, 3.4.16.4]
BZG35_08910: penicillin-binding protein [K05366; EC 2.4.99.28, 3.4.16.4]
BZG35_07985: penicillin-binding protein 2 [K05515; EC 3.4.16.4]
BZG35_06135: penicillin-binding protein [K03587; EC 3.4.16.4]
BZG35_10905: D-alanyl-D-alanine carboxypeptidase [K07260; EC 3.4.17.14]
